Path2Models BMID000000142825: Methane metabolism
Organism: Candidatus Portiera aleyrodidarum TV
1 reaction and 3 genes.
The model assigns no subsystems; reactions are grouped by the KEGG pathway of their KEGG reaction, so a group may be only a fragment of its pathway. Arrows are two-way because the pipeline did not curate directions.

1. pyruvate:ferredoxin 2-oxidoreductase (CoA-acetylating) (MNXR56605_i), EC 1.2.7.-, 1.2.7.1
   H(+) + CO(2) + reduced ferredoxin + acetyl-CoA(4-) <=> CoA + oxidized ferredoxin + pyruvate  (intracellular)
   Genes: PalTV_075 or PalTV_167 or PalTV_168
   KEGG R01196